Squalene and cholesterol synthesis in Streptococcus agalactiae CCUG 24810
Subsystem of AGORA2 Streptococcus agalactiae CCUG 24810, a genome-scale metabolic model of Streptococcus agalactiae CCUG 24810, version 2.01. It holds 7 reactions and 14 genes.

1. (2E,6E)-farnesyl-diphosphate diphosphate-lyase(alpha-farnesene-forming)
   Farnesyl diphosphate ⇌ alpha-Farnesene + Diphosphate  (cytosol)
   Genes: SAG0052_RS116745 or WP_001269904.1

2. Hydroxymethylglutaryl CoA reductase (ir), EC 1.1.1.88
   2 H+ + Hydroxymethylglutaryl-CoA + 2 NADH → CoA + (R)-mevalonate + 2 NAD+  (cytosol)
   Genes: SAG0052_RS117050

3. Mevalonate Kinase (ATP) Cytosol
   ATP + (R)-mevalonate → (R)-5-phosphonatomevalonate(3-) + ADP + H+  (cytosol)
   Genes: (SAG0052_RS117005 or WP_000659719.1) or (WP_000164273.1 or SAG0052_RS111605)

4. Phosphomevalonate Kinase, Cytosol
   (R)-5-phosphonatomevalonate(3-) + ATP → (R)-5-Diphosphomevalonate + ADP  (cytosol)
   Genes: SAG0052_RS117015 or WP_000241525.1

5. Diphosphomevalonate Decarboxylase, Cytosol
   (R)-5-Diphosphomevalonate + ATP → ADP + CO2 + Isopentenyl diphosphate + phosphate  (cytosol)
   Genes: SAG0052_RS117010 or WP_000348821.1

6. Isopentenyl-Diphosphate D-Isomerase, EC 5.3.3.2
   Isopentenyl diphosphate ⇌ Dimethylallyl diphosphate  (cytosol)
   Genes: SAG0052_RS117020

7. Hydroxymethylglutaryl CoA synthase, EC 2.3.3.10
   CoA + H+ + Hydroxymethylglutaryl-CoA ⇌ Acetoacetyl-CoA + Acetyl-CoA + H2O  (cytosol)
   Genes: WP_001244946.1 or SAG0052_RS117055